ARA (lmarmiesse/TIMViz): unsaturated, even numbered fatty acid beta-oxidation
Organism: Arabidopsis thaliana
6 reactions and 11 genes.

1. RXN-7835, EC 1.3.1.34
   NADPH + 2-trans-4-cis-dienoyl-CoAs → H+ + Trans-3-enoyl-CoAs + NADP+  (cytosol)
   Genes: AT2G07640 or SDRB [AT3G12800]

2. RXN-7836, EC 5.3.3.8
   Trans-3-enoyl-CoAs → a trans-2-enoyl-CoA  (cytosol)
   Genes: MFP2 [AT3G06860] or AIM1 [AT4G29010] or HCD1 [AT4G14440] or IBR10 [AT4G14430] or ECI1 [AT1G65520] or MFP2 [AT3G06860] or AIM1 [AT4G29010] or HCD1 [AT4G14440] or IBR10 [AT4G14430] or ECI1 [AT1G65520]

3. ENOYL-COA-HYDRAT-RXN, EC 4.2.1.17
   H2O + a trans-2-enoyl-CoA → a (3S)-3-hydroxyacyl-CoA  (cytosol)
   Genes: PAS2 [AT5G10480] or GQT-1805 or GQT-1804 or AIM1 [AT4G29010] or MFP2 [AT3G06860] or PAS2 [AT5G10480] or GQT-1805 or GQT-1804 or AIM1 [AT4G29010] or MFP2 [AT3G06860]

4. RXN-7699, EC 4.2.1.119
   a (3R)-3-hydroxyacyl-CoA → H2O + a trans-2-enoyl-CoA  (cytosol)
   Genes: ECH2 [AT1G76150]

5. RXN-7838, EC 4.2.1.17
   Cis-2-enoyl-CoAs + H2O → a (3R)-3-hydroxyacyl-CoA  (cytosol)
   Genes: PAS2 [AT5G10480] or MFP2 [AT3G06860] or AIM1 [AT4G29010] or GQT-1805 or GQT-1804

6. 3-hydroxybutyryl-CoA epimerase, EC 5.1.2.3
   a (3R)-3-hydroxyacyl-CoA → a (3S)-3-hydroxyacyl-CoA  (cytosol)
   Genes: MFP2 [AT3G06860] or AIM1 [AT4G29010]